One subsystem of KBase model GCF_001315015.1, a genome-scale metabolic model of Azospirillum brasilense: 4 reactions and 6 genes.
The model file names no subsystems; reactions are grouped by the subsystem or pathway that their identifiers have in BiGG, VMH, KEGG or MetaCyc, so a group may be only a fragment of its pathway.

reaction | equation | compartment | EC | gene rule | PMID
acetaldehyde:NAD+ oxidoreductase (CoA-acetylating) | NAD + CoA + Acetaldehyde ⇌ NADH + Acetyl-CoA + H+ | cytosol | 1.2.1.10 | AMK58_RS25460 | -
(S)-3-hydroxyacyl-CoA:NAD+ oxidoreductase | NAD + 4 H+ + (3S)-3-Hydroxyadipyl-CoA ⇌ NADH + 3-Oxoadipyl-CoA | cytosol | 1.1.1.157, 1.1.1.35 | AMK58_RS08795 and AMK58_RS19445 | -
2-oxopent-4-enoate hydratase | H2O + Oxopent-4-enoate → 4-Hydroxy-2-oxovalerate | cytosol | 4.2.1.80 | AMK58_RS16635 | -
L-Phenylalanine:2-oxoglutarate aminotransferase | 2-Oxoglutarate + L-Phenylalanine ⇌ L-Glutamate + Phenylpyruvate | cytosol | 2.6.1.1, 2.6.1.5, 2.6.1.57 | AMK58_RS19175 and AMK58_RS07680 | -

Subsystem: Phenylalanine metabolism